One subsystem of dec_sp_cf (Porthmeus/MeMoMe), a genome-scale metabolic model of an organism or community that the file does not name: 3 reactions.

1. Undecaprenyl-diphospho-N-acetylmuramoyl-(N-acetylglucosamine)-, EC 6.3.1.2
   NH3 + ATP + Undecaprenyl-diphospho-N-acetylmuramoyl--N-acetylglucosamine-L-ala-D-glu-meso-2-6-diaminopimeloyl-D-ala-D-ala → Phosphate + H+ + ADP + Undecaprenyl-diphospho-N-acetylmuramoyl-(N-acetylglucosamine)-L-alanyl-D-glutaminyl-meso-2,6-diaminopimeloyl-D-alanyl-D-alanine  (cytosol)

2. Undecaprenyl-diphospho-N-acetylmuramoyl-(N-acetylglucosamine)-, EC 6.3.5.-
   NH3 + ATP + Undecaprenyl-diphospho-N-acetylmuramoyl-(N-acetylglucosamine)-L-alanyl-gamma-D-glutamyl-L-lysyl-D-alanyl-D-alanine → Phosphate + H+ + ADP + Undecaprenyl-diphospho-N-acetylmuramoyl-(N-acetylglucosamine)-L-alanyl-D-isoglutaminyl-L-lysyl-D-alanyl-D-alanine  (cytosol)

3. Undecaprenyl-diphospho-N-acetylmuramoyl-(N-acetylglucosamine)-, EC 6.3.1.2
   NH3 + Undecaprenyl-diphospho-N-acetylmuramoyl-(N-acetylglucosamine)-L-alanyl-D-glutamyl-L-lysyl-D-alanyl-D-alanine + ATP → Phosphate + Undecaprenyl-diphospho-N-acetylmuramoyl-(N-acetylglucosamine)-L-alanyl-D-glutaminyl-L-lysyl-D-alanyl-D-alanine + H+ + ADP  (cytosol)

Subsystem: (81) Peptidoglycan 5